One subsystem of AGORA 1.03 Bacillus subtilis str. 168, a genome-scale metabolic model of Bacillus subtilis str. 168: 11 reactions and 17 genes.

reaction | equation | compartment | EC | gene rule | PMID
3-deoxy-D-arabino-heptulosonate 7-phosphate synthetase | D-Erythrose 4-phosphate + H2O + Phosphoenolpyruvate => 2-Dehydro-3-deoxy-D-arabino-heptonate 7-phosphate + phosphate | cytosol | 2.5.1.54 | unknown gene and g.423.peg.2590 and unknown gene | -
3-dehydroquinate synthase | 2-Dehydro-3-deoxy-D-arabino-heptonate 7-phosphate => 3-Dehydroquinate + phosphate | cytosol | 4.2.3.4 | g.423.peg.1594 | -
3-dehydroquinate dehydratase, irreversible | 3-Dehydroquinate => 3-Dehydroshikimate + H2O | cytosol | 4.2.1.10 | g.423.peg.1026 or g.423.peg.1445 | -
shikimate dehydrogenase | 3-Dehydroshikimate + H+ + NADPH <=> NADP+ + Shikimate | cytosol | 1.1.1.25, 1.1.1.282 | g.423.peg.1234 | -
shikimate kinase | ATP + Shikimate => ADP + H+ + Shikimate 5-phosphate | cytosol | 2.7.1.71 | 224308.1.peg.316 | -
3-phosphoshikimate 1-carboxyvinyltransferase | Phosphoenolpyruvate + Shikimate 5-phosphate <=> 5-O-(1-Carboxyvinyl)-3-phosphoshikimate + phosphate | cytosol | 2.5.1.19 | 224308.1.peg.2264 | -
chorismate synthase | 5-O-(1-Carboxyvinyl)-3-phosphoshikimate => chorismate + phosphate | cytosol | 4.2.3.5 | 224308.1.peg.2275 | -
chorismate mutase | chorismate => Prephenate | cytosol | 5.4.99.5 | 224308.1.peg.2273 or 224308.1.peg.2978 | -
L-arogenate:2-oxoglutarate aminotransferase | L-Arogenate + Oxaloacetate <=> L-aspartate(1-) + Prephenate | cytosol | - | 224308.1.peg.2241 or 224308.1.peg.2266 or 224308.1.peg.3775 or 224308.1.peg.957 | -
prephenate dehydratase | H+ + Prephenate => CO2 + H2O + keto-phenylpyruvate | cytosol | 4.2.1.51, 4.2.1.91 | 224308.1.peg.2793 | -
Phenylalanine Transaminase | 2-Oxoglutarate + L-phenylalanine <=> L-glutamate(1-) + keto-phenylpyruvate | cytosol | 2.6.1.1, 2.6.1.5, 2.6.1.57 | g.423.peg.4060 or (g.423.peg.1500 and g.423.peg.1500) | -

Genes: 224308.1.peg.2273, 224308.1.peg.2978, 224308.1.peg.2275, g.423.peg.2590, g.423.peg.1594, g.423.peg.1026, g.423.peg.1445, 224308.1.peg.2241, 224308.1.peg.2266, 224308.1.peg.3775, 224308.1.peg.957, g.423.peg.4060, g.423.peg.1500, 224308.1.peg.2793, 224308.1.peg.2264, g.423.peg.1234, 224308.1.peg.316

Subsystem: Phenylalanine metabolism